One subsystem of Pseudomonas_aeruginosa_T38079_SEED_model (liaochen1988/Source_code_for_Pseudomonas_Metabolomics_Paper), a genome-scale metabolic model of Pseudomonas aeruginosa: 6 reactions and 7 genes.
The model file names no subsystems; reactions are grouped by the subsystem or pathway that their identifiers have in BiGG, VMH, KEGG or MetaCyc, so a group may be only a fragment of its pathway.

reaction | equation | compartment | EC | gene rule | PMID
dTTP:alpha-D-glucose-1-phosphate thymidylyltransferase | Glucose-1-phosphate + TTP <=> PPi + dTDPglucose | cytosol_0 | 2.7.7.24 | fig|287.6628.peg.6014 | -
dTDPglucose 4,6-hydro-lyase | dTDPglucose => H2O + dTDP-4-oxo-6-deoxy-D-glucose | cytosol_0 | 4.2.1.46 | fig|287.6628.peg.6012 | -
dTDP-4-dehydro-6-deoxy-D-glucose 3,5-epimerase | dTDP-4-oxo-6-deoxy-D-glucose <=> dTDP-4-oxo-L-rhamnose | cytosol_0 | 5.1.3.13 | fig|287.6628.peg.6015 | -
dTDP-6-deoxy-L-mannose:NADP+ 4-oxidoreductase | NADP + dTDP-rhamnose <=> NADPH + H+ + dTDP-4-oxo-L-rhamnose | cytosol_0 | 1.1.1.133 | (fig|287.6628.peg.6013 or fig|287.6628.peg.920) or (fig|287.6628.peg.6013 or fig|287.6628.peg.920) | -
1D myo Inositol 3 phosphate phosphohydrolase | H2O + Inositol 3-phosphate => Phosphate + L-Inositol | cytosol_0 | 3.1.3.25 | fig|287.6628.peg.1184 | -
ATP:D-glucose 6-phosphotransferase | ATP + D-Glucose <=> ADP + H+ + D-glucose-6-phosphate | cytosol_0 | 2.7.1.1, 2.7.1.2 | fig|287.6628.peg.1836 | -

Subsystem: Streptomycin biosynthesis